One subsystem of Pseudomonas_E_yamanorum_MAG_01_testmultiplegenomes (TheMEMOLab/SalmonMicrobialGenomeAtlas_SMGA), a genome-scale metabolic model of an organism or community that the file does not name: 8 reactions and 19 genes.

1. Argininosuccinate Lyase, EC 4.3.2.1
   N(omega)-(L-Arginino)succinate <=> L-arginine + Fumarate  (cytosol)
   Genes: Pseudomonas_E_yamanorum_MAG_01__testmultiplegenomes.RAST.CDS.3225 or Pseudomonas_E_yamanorum_MAG_01__testmultiplegenomes.RAST.CDS.3224

2. ala-L[c]:3-oxopropanoate aminotransferase
   2-methyl-3-oxopropanoate + L-alanine <=> (S)-3-aminoisobutyric acid + Pyruvate  (cytosol)
   Genes: Pseudomonas_E_yamanorum_MAG_01__testmultiplegenomes.RAST.CDS.2898 or Pseudomonas_E_yamanorum_MAG_01__testmultiplegenomes.RAST.CDS.2473

3. threo-3-hydroxy-L-aspartate ammonia-lyase
   threo-3-Hydroxy-L-aspartate <=> Ammonium + Oxaloacetate  (cytosol)
   Genes: Pseudomonas_E_yamanorum_MAG_01__testmultiplegenomes.RAST.CDS.1047

4. Aspartate Transaminase, EC 2.6.1.1
   2-Oxoglutarate + L-aspartate <=> L-glutamate + Oxaloacetate  (cytosol)
   Genes: Pseudomonas_E_yamanorum_MAG_01__testmultiplegenomes.RAST.CDS.2132 or (Pseudomonas_E_yamanorum_MAG_01__testmultiplegenomes.RAST.CDS.1142 or Pseudomonas_E_yamanorum_MAG_01__testmultiplegenomes.RAST.CDS.1373 or Pseudomonas_E_yamanorum_MAG_01__testmultiplegenomes.RAST.CDS.1875 or Pseudomonas_E_yamanorum_MAG_01__testmultiplegenomes.RAST.CDS.1113 or Pseudomonas_E_yamanorum_MAG_01__testmultiplegenomes.RAST.CDS.3316 or Pseudomonas_E_yamanorum_MAG_01__testmultiplegenomes.RAST.CDS.1647 or Pseudomonas_E_yamanorum_MAG_01__testmultiplegenomes.RAST.CDS.1406 or Pseudomonas_E_yamanorum_MAG_01__testmultiplegenomes.RAST.CDS.2681)

5. L-Asparagine Amidohydrolase / Cyanoamino Acid Metabolism / Nitrogen Metabolism Ec:3.5.1.1 Ec:3.5.1.38
   L-asparagine + H2O => L-aspartate + Ammonium  (cytosol)
   Genes: Pseudomonas_E_yamanorum_MAG_01__testmultiplegenomes.RAST.CDS.93 or Pseudomonas_E_yamanorum_MAG_01__testmultiplegenomes.RAST.CDS.1289

6. L-aspartase, EC 4.3.1.1
   L-aspartate => Fumarate + Ammonium  (cytosol)
   Genes: Pseudomonas_E_yamanorum_MAG_01__testmultiplegenomes.RAST.CDS.1291

7. D-alanine--D-alanine ligase (EC 6.3.2.4)
   2 D-alanine + ATP => ADP + D-Alanyl-D-alanine + H+ + phosphate  (cytosol)
   Genes: Pseudomonas_E_yamanorum_MAG_01__testmultiplegenomes.RAST.CDS.2991

8. D-alanine-D-alanine dipeptidase, EC 3.4.13.22
   D-Alanyl-D-alanine + H2O => 2 D-alanine  (cytosol)
   Genes: Pseudomonas_E_yamanorum_MAG_01__testmultiplegenomes.RAST.CDS.87

Subsystem: Alanine and aspartate metabolism